One subsystem of 1502.338 (emmamglass/PATHGENN), a genome-scale metabolic model of Clostridium perfringens: 3 reactions and 4 genes.
The model file names no subsystems; reactions are grouped by the subsystem or pathway that their identifiers have in BiGG, VMH, KEGG or MetaCyc, so a group may be only a fragment of its pathway.
The model names genes by KEGG entries, such as cpe:CPE1973. These are probably homologs, not this organism's own genes.

- Benzoyl phosphate + H2O → Benzoate + Phosphate + H+ in the cytosol. Benzoyl phosphate phosphohydrolase (EC 3.6.1.7), encoded by cpe:CPE1973.
- Benzamide + H2O → NH3 + Benzoate in the cytosol. Acylamide aminohydrolase (EC 3.5.1.4), encoded by lagg:B0E33_10030.
- Vanillin + H2O + NAD ⇌ Vanillate + NADH + 2 H+ in the cytosol. vanillin:NAD oxidoreductase (EC 1.2.1.67), encoded by pstg:E8M01_18255 or phr:C6569_00880.

Subsystem: Aminobenzoate degradation